A KEGG organism pathway
Organism: Lactobacillus johnsonii NCC 533 (Prokaryotes > Bacteria > Bacilli > Lactobacillus)
The steps and any description are KEGG's general ones. This genome's genes are matched to them by orthology.

[Reactions]
2-Hydroxymuconate <=> gamma-Oxalocrotonate (R03966, EC 5.3.2.6). Catalysed by 4-oxalocrotonate tautomerase: LJ_1560b.
Acetaldehyde => Acetyl-CoA. Acetaldehyde + CoA + NAD+ <=> Acetyl-CoA + NADH + H+ (R00228, EC 1.2.1.10). Catalysed by acetaldehyde dehydrogenase / alcohol dehydrogenase: LJ_1766.
2-Hydroxy-5-methyl-cis,cis-muconate <=> 2-Oxo-5-methyl-cis-muconate (R05389, EC 5.3.2.6). Catalysed by 4-oxalocrotonate tautomerase: LJ_1560b.
1-Hydroxymethylnaphthalene => 1-Naphthaldehyde. 1-Hydroxymethylnaphthalene + NAD+ <=> 1-Naphthaldehyde + NADH + H+ (R06917, EC 1.1.1.1). Catalysed by acetaldehyde dehydrogenase / alcohol dehydrogenase: LJ_1766.
(2-Naphthyl)methanol => 2-Naphthaldehyde. (2-Naphthyl)methanol + NAD+ <=> 2-Naphthaldehyde + NADH + H+ (R06927, EC 1.1.1.1). Catalysed by acetaldehyde dehydrogenase / alcohol dehydrogenase: LJ_1766.

The pathway described above: Degradation of aromatic compounds - Lactobacillus johnsonii NCC 533
KEGG pathway ljo01220
Class: Pathway map
